One subsystem of Path2Models BMID000000142444, a genome-scale metabolic model of Alcanivorax dieselolei (strain DSM 16502 / CGMCC 1.3690 / B-5): 14 reactions and 10 genes.
The model assigns no subsystems; reactions are grouped by the KEGG pathway of their KEGG reaction, so a group may be only a fragment of its pathway. Arrows are two-way because the pipeline did not curate directions.

1. UDP-N-acetylmuramoyl-L-alanyl-D-glutamyl-meso-2,6-diaminoheptanedioate:D-alanyl-D-alanine ligase(ADP-forming), EC 6.3.2.10, 6.3.2.15
   H(+) + UDP-N-acetylmuramoyl-L-alanyl-D-glutamyl-6-carboxy-L-lysyl-D-alanyl-D-alanine + ADP + phosphate ⇌ UDP-N-acetylmuramoyl-L-alanyl-D-gamma-glutamyl-meso-2,6-diaminoheptanedioate(4-) + ATP + D-alanyl-D-alanine  (intracellular)
   Genes: B5T_03492

2. D-alanine:D-alanine ligase (ADP-forming), EC 6.3.2.4
   H(+) + D-alanyl-D-alanine + ADP + phosphate ⇌ 2 D-alanine zwitterion + ATP  (intracellular)
   Genes: B5T_03486

3. UDP-N-acetylmuramoyl-L-alanyl-D-glutamyl-L-lysine:alanyl-D-alanine ligase (ADP-forming), EC 6.3.2.10
   H(+) + ADP + UDP-N-acetyl-alpha-D-muramoyl-L-alanyl-gamma-D-glutamyl-L-lysyl-D-alanyl-D-alanine + phosphate ⇌ ATP + D-alanyl-D-alanine + UDP-N-acetylmuramoyl-L-alanyl-D-gamma-glutamyl-L-lysine(3-)  (intracellular)
   Genes: B5T_03492

4. UDP-N-acetylmuramoyl-L-alanyl-D-glutamate:(L)-meso-2,6-diaminoheptanedioate gamma-ligase (ADP-forming), EC 6.3.2.13
   H(+) + UDP-N-acetylmuramoyl-L-alanyl-D-gamma-glutamyl-meso-2,6-diaminoheptanedioate(4-) + ADP + phosphate ⇌ ATP + meso-2,6-diaminopimelic acid dizwitterion + UDP-N-acetylmuramoyl-L-alanyl-D-glutamate(4-)  (intracellular)
   Genes: B5T_03493

5. UDP-N-acetylmuramoyl-L-alanine:D-glutamate ligase(ADP-forming), EC 6.3.2.9
   H(+) + ADP + phosphate + UDP-N-acetylmuramoyl-L-alanyl-D-glutamate(4-) ⇌ UDP-N-acetylmuramoyl-L-alaninate(3-) + ATP + D-glutamate  (intracellular)
   Genes: B5T_03490

6. UDP-N-acetylmuramate:L-alanine ligase (ADP-forming), EC 6.3.2.8
   H(+) + UDP-N-acetylmuramoyl-L-alaninate(3-) + ADP + phosphate ⇌ ATP + L-alanine zwitterion + UDP-N-acetyl-alpha-D-muramate  (intracellular)
   Genes: B5T_03487

7. UDP-N-acetylmuramate:NADP+ oxidoreductase, EC 1.1.1.158
   H(+) + NADH(2-) + UDP-N-acetyl-3-O-(1-carboxylatovinyl)-alpha-D-glucosamine ⇌ UDP-N-acetyl-alpha-D-muramate + NAD(+)  (intracellular)
   Genes: B5T_02808

8. UDP-N-acetylmuramate:NADP+ oxidoreductase, EC 1.1.1.158
   H(+) + UDP-N-acetyl-3-O-(1-carboxylatovinyl)-alpha-D-glucosamine + NADPH ⇌ NADP(+) + UDP-N-acetyl-alpha-D-muramate  (intracellular)
   Genes: B5T_02808

9. undecaprenyl-diphosphate phosphohydrolase, EC 3.6.1.27
   H2O + Undecaprenyl diphosphate ⇌ H(+) + ditrans,octacis-undecaprenyl phosphate + phosphate  (intracellular)
   Genes: B5T_01909

10. UDPMurAc(oyl-L-Ala-D-gamma-Glu-L-Lys-D-Ala-D-Ala):undecaprenyl-phosphate phospho-N-acetylmuramoyl-pentapeptide-transferase, EC 2.7.8.13
   undecaprenyldiphosphonato-N-acetylmuramoyl-L-alanyl-D-gamma-glutamyl-L-lysyl-D-alanyl-D-alanine + UMP(2-) ⇌ UDP-N-acetyl-alpha-D-muramoyl-L-alanyl-gamma-D-glutamyl-L-lysyl-D-alanyl-D-alanine + ditrans,octacis-undecaprenyl phosphate  (intracellular)
   Genes: B5T_03491

11. UDP-N-acetylmuramoyl-L-alanyl-gamma-D-glutamyl-meso-2,6-diaminopimeloyl-D-alanyl-D-alanine:undecaprenyl-phosphate phospho-N-acetylmuramoyl-pentapeptide-transferase, EC 2.7.8.13
   UDP-N-acetylmuramoyl-L-alanyl-D-glutamyl-6-carboxy-L-lysyl-D-alanyl-D-alanine + ditrans,octacis-undecaprenyl phosphate ⇌ N-acetylmuramoyl-L-alanyl-D-glutamyl-meso-2,6-diaminopimelyl-D-alanyl-D-alanine-diphosphoundecaprenol + UMP(2-)  (intracellular)
   Genes: B5T_03491

12. UDP-N-acetyl-D-glucosamine:undecaprenyl-diphospho-N-acetylmuramoyl-L-alanyl-gamma-D-glutamyl-meso-2,6-diaminopimeloyl-D-alanyl-D-alanine 4-beta-N-acetylglucosaminlytransferase, EC 2.4.1.227
   H(+) + N-acetylmuramoyl-L-alanyl-D-glutamyl-meso-2,6-diaminopimelyl-D-alanyl-D-alanine-diphosphoundecaprenyl-N-acetylglucosamine + UDP ⇌ N-acetylmuramoyl-L-alanyl-D-glutamyl-meso-2,6-diaminopimelyl-D-alanyl-D-alanine-diphosphoundecaprenol + UDP-N-acetyl-alpha-D-glucosamine(2-)  (intracellular)
   Genes: B5T_03488

13. Phosphoenolpyruvate:UDP-N-acetyl-D-glucosamine 1-carboxyvinyl-transferase, EC 2.5.1.7
   UDP-N-acetyl-alpha-D-glucosamine(2-) + phosphoenolpyruvate ⇌ UDP-N-acetyl-3-O-(1-carboxylatovinyl)-alpha-D-glucosamine + phosphate  (intracellular)
   Genes: B5T_03568

14. UDP-N-acetyl-D-glucosamine:N-acetyl-alpha-D-muramyl(oyl-L-Ala-gamma-D-Glu-L-Lys-D-Ala-D-Ala)-diphosphoundecaprenol 4-beta-N-acetylglucosaminlytransferase, EC 2.4.1.227
   H(+) + undecaprenyldiphosphonato-N-acetyl-(N-acetylglucosaminyl)muramoyl-L-alanyl-gamma-D-glutamyl-L-lysyl-D-alanyl-D-alanine + UDP ⇌ undecaprenyldiphosphonato-N-acetylmuramoyl-L-alanyl-D-gamma-glutamyl-L-lysyl-D-alanyl-D-alanine + UDP-N-acetyl-alpha-D-glucosamine(2-)  (intracellular)
   Genes: B5T_03488

Subsystem: Peptidoglycan biosynthesis